One subsystem of Path2Models BMID000000142087, a genome-scale metabolic model of Bacillus thuringiensis serovar kurstaki str. HD73: 12 reactions and 14 genes.
The model assigns no subsystems; reactions are grouped by the KEGG pathway of their KEGG reaction, so a group may be only a fragment of its pathway. Arrows are two-way because the pipeline did not curate directions.

1. Phenylpyruvate:oxygen oxidoreductase (hydroxylating,decarboxylating), EC 1.13.11.27
   CO(2) + (2-hydroxyphenyl)acetate ⇌ keto-phenylpyruvate + dioxygen  (intracellular)
   Genes: HD73_0218

2. Phenethylamine:oxygen oxidoreductase (deaminating), EC 1.4.3.21, 1.4.3.22, 1.4.3.4, 1.4.3.6
   H2O + dioxygen + phenylethylamine ⇌ NH4(+) + hydrogen peroxide + phenylacetaldehyde  (intracellular)
   Genes: HD73_2089 or HD73_2188

3. D-phenylalanine:acceptor oxidoreductase (deaminating), EC 1.4.99.1
   H2O + D-phenylalanine zwitterion + an oxidized electron acceptor ⇌ NH4(+) + keto-phenylpyruvate + AH2  (intracellular)
   Genes: HD73_3288

4. 2-phenylacetamide amidohydrolase, EC 3.5.1.4
   H(+) + H2O + 2-phenylacetamide ⇌ H(+) + NH4(+) + phenylacetate  (intracellular)
   Genes: HD73_2237 or HD73_3409

5. L-phenylalanine:NAD+ oxidoreductase (deaminating), EC 1.4.1.20, 1.4.1.9
   H2O + NAD(+) + L-phenylalanine ⇌ H(+) + NADH(2-) + NH4(+) + keto-phenylpyruvate  (intracellular)
   Genes: HD73_1748 or HD73_1778 or HD73_3029

6. (S)-3-hydroxyacyl-CoA:NAD+ oxidoreductase, EC 1.1.1.157, 1.1.1.35
   H(+) + NADH(2-) + 3-oxoadipyl-CoA(5-) ⇌ 3-hydroxyadipyl-CoA + NAD(+)  (intracellular)
   Genes: HD73_5750

7. acetaldehyde:NAD+ oxidoreductase (CoA-acetylating), EC 1.2.1.10
   H(+) + NADH(2-) + acetyl-CoA(4-) ⇌ CoA + acetaldehyde + NAD(+)  (intracellular)
   Genes: HD73_4679

8. L-Phenylalanine:oxygen oxidoreductase (deaminating), EC 1.4.3.2
   H2O + dioxygen + L-phenylalanine ⇌ NH4(+) + keto-phenylpyruvate + hydrogen peroxide  (intracellular)
   Genes: HD73_1748 or HD73_1778 or HD73_3029

9. L-Phenylalanine:2-oxoglutarate aminotransferase, EC 2.6.1.1, 2.6.1.24, 2.6.1.42, 2.6.1.5, 2.6.1.57, 2.6.1.58, 2.6.1.60, 2.6.1.7, 2.6.1.9
   2-oxoglutarate + L-phenylalanine ⇌ keto-phenylpyruvate + L-glutamate  (intracellular)
   Genes: HD73_1748 or HD73_3029 or HD73_1778

10. D-Phenylalanine:2-oxoglutarate aminotransferase, EC 2.6.1.21
   2-oxoglutarate + D-phenylalanine zwitterion ⇌ keto-phenylpyruvate + D-glutamate  (intracellular)
   Genes: HD73_2496 or HD73_5636

11. L-phenylalanine:pyruvate aminotransferase, EC 2.6.1.58
   pyruvate + L-phenylalanine ⇌ keto-phenylpyruvate + L-alanine zwitterion  (intracellular)
   Genes: HD73_1748 or HD73_1778 or HD73_3029

12. L-Phenylalanine,tetrahydrobiopterin:oxygen oxidoreductase (4-hydroxylating), EC 1.14.16.1
   5,6,7,8-tetrahydrobiopterin + dioxygen + L-phenylalanine ⇌ H2O + D-erythro-7,8-dihydrobiopterin + L-tyrosine zwitterion  (intracellular)
   Genes: HD73_4665

Subsystem: Phenylalanine metabolism